Pathway: Terpenoid backbone biosynthesis - Legionella pneumophila subsp. pneumophila ATCC 43290 (serogroup 12)
KEGG pathway lpe00900
Organism: Legionella pneumophila subsp. pneumophila ATCC 43290 (serogroup 12) (Prokaryotes > Bacteria > other Gammaproteobacteria > Legionella)
The steps and any description are KEGG's general ones. This genome's genes are matched to them by orthology.
Class: Metabolism > Metabolism of terpenoids and polyketides

C10-C20 isoprenoid biosynthesis, bacteria (module M00364, complete in this genome):
1. Dimethylallyl diphosphate + Isopentenyl diphosphate => Geranyl diphosphate. Dimethylallyl diphosphate + Isopentenyl diphosphate <=> Diphosphate + Geranyl diphosphate (R01658, EC 2.5.1.1). Catalysed by farnesyl diphosphate synthase: lp12_2322.
2. Geranyl diphosphate + Isopentenyl diphosphate => trans,trans-Farnesyl diphosphate. Geranyl diphosphate + Isopentenyl diphosphate <=> Diphosphate + trans,trans-Farnesyl diphosphate (R02003, EC 2.5.1.10). Catalysed by farnesyl diphosphate synthase: lp12_2322.
3. trans,trans-Farnesyl diphosphate + Isopentenyl diphosphate => Geranylgeranyl diphosphate. Reaction R02061. No gene is listed for this step.

C5 isoprenoid biosynthesis, mevalonate pathway (module M00095, partly present):
1. Acetyl-CoA <=> Acetoacetyl-CoA. 2 Acetyl-CoA <=> CoA + Acetoacetyl-CoA (R00238, EC 2.3.1.9). Catalysed by acetyl-CoA C-acetyltransferase: lp12_1535, lp12_1764.
2. Acetoacetyl-CoA + Acetyl-CoA => (S)-3-Hydroxy-3-methylglutaryl-CoA. Reaction R01978. No gene is listed for this step.
3. (S)-3-Hydroxy-3-methylglutaryl-CoA => (R)-Mevalonate. Reaction R02082. No gene is listed for this step.
4. (R)-Mevalonate => (R)-5-Phosphomevalonate. ATP + (R)-Mevalonate <=> ADP + (R)-5-Phosphomevalonate (R02245, EC 2.7.1.36). Catalysed by mevalonate kinase: lp12_1980.
5. (R)-5-Phosphomevalonate => (R)-5-Diphosphomevalonate. Reaction R03245. No gene is listed for this step.
6. (R)-5-Diphosphomevalonate => Isopentenyl diphosphate. ATP + (R)-5-Diphosphomevalonate <=> ADP + Orthophosphate + Isopentenyl diphosphate + CO2 (R01121, EC 4.1.1.33). Catalysed by diphosphomevalonate decarboxylase: lp12_1981.
7. Isopentenyl diphosphate <=> Dimethylallyl diphosphate (R01123, EC 5.3.3.2). Catalysed by isopentenyl-diphosphate Delta-isomerase: lp12_1992.

Further reactions:
(S)-3-Hydroxy-3-methylglutaryl-CoA <=> (R)-Mevalonate. (R)-Mevalonate + CoA + 2 NAD+ <=> (S)-3-Hydroxy-3-methylglutaryl-CoA + 2 NADH + 2 H+ (R02081, EC 1.1.1.88). Catalysed by hydroxymethylglutaryl-CoA reductase: lp12_1993.
trans-Anhydromevalonate 5-phosphate => Isopentenyl phosphate. trans-Anhydromevalonate 5-phosphate <=> Isopentenyl phosphate + CO2 (R12895, EC 4.1.1.126). Catalysed by flavin prenyltransferase: lp12_2872.
trans,trans-Farnesyl diphosphate => di-trans,poly-cis-Undecaprenyl diphosphate. trans,trans-Farnesyl diphosphate + 8 Isopentenyl diphosphate <=> di-trans,poly-cis-Undecaprenyl diphosphate + 8 Diphosphate (R06447, EC 2.5.1.31). Catalysed by undecaprenyl diphosphate synthase: lp12_0507.
trans,trans-Farnesyl diphosphate => all-trans-Octaprenyl diphosphate. trans,trans-Farnesyl diphosphate + 5 Isopentenyl diphosphate <=> all-trans-Octaprenyl diphosphate + 5 Diphosphate (R09248, EC 2.5.1.90). Catalysed by octaprenyl-diphosphate synthase: lp12_2649.

Modules complete in this genome:
C10-C20 isoprenoid biosynthesis, bacteria (M00364)
